One subsystem of Path2Models BMID000000140539, a genome-scale metabolic model of Weissella koreensis (strain KACC 15510): 1 reaction and 2 genes.
The model assigns no subsystems; reactions are grouped by the KEGG pathway of their KEGG reaction, so a group may be only a fragment of its pathway. Arrows are two-way because the pipeline did not curate directions.

1. L-glutamate:tRNA(Glu) ligase (AMP-forming), EC 6.1.1.17, 6.1.1.24
   ATP + L-glutamate + tRNA(Glu) <-> diphosphate(3-) + AMP + L-glutamyl-tRNA(Glu)  (intracellular)
   Genes: gltX [WKK_04640] or MetaCyc_GH3T_965_MONOMER
   KEGG R05578

Subsystem: Porphyrin and chlorophyll metabolism